Riboflavin metabolism - Corynebacterium glutamicum AR1
KEGG pathway cgq00740
Organism: Corynebacterium glutamicum AR1 (Prokaryotes > Bacteria > Actinomycetota > Corynebacterium)
Projected from a reference pathway through KEGG orthologs, so not all of it need apply to this organism.
Only part of this genome's gene assignments is listed here.
Class: Metabolism > Metabolism of cofactors and vitamins

Riboflavin biosynthesis, plants and bacteria, GTP => riboflavin/FMN/FAD (module M00125, partly present)
1) GTP => 2,5-Diamino-6-(5-phospho-D-ribosylamino)pyrimidin-4(3H)-one. GTP + 4 H2O <=> Formate + 2,5-Diamino-6-(5-phospho-D-ribosylamino)pyrimidin-4(3H)-one + 2 Orthophosphate (R00425, EC 3.5.4.25). Catalysed by 3,4-dihydroxy 2-butanone 4-phosphate synthase / GTP cyclohydrolase II: CGLAR1_08345.
2) 2,5-Diamino-6-(5-phospho-D-ribosylamino)pyrimidin-4(3H)-one => 5-Amino-6-(5'-phosphoribosylamino)uracil. 2,5-Diamino-6-(5-phospho-D-ribosylamino)pyrimidin-4(3H)-one + H2O <=> 5-Amino-6-(5'-phosphoribosylamino)uracil + Ammonia (R03459, EC 3.5.4.26). Catalysed by diaminohydroxyphosphoribosylaminopyrimidine deaminase / 5-amino-6-(5-phosphoribosylamino)uracil reductase: CGLAR1_08355.
3) 5-Amino-6-(5'-phosphoribosylamino)uracil => 5-Amino-6-(5'-phospho-D-ribitylamino)uracil. 5-Amino-6-(5'-phospho-D-ribitylamino)uracil + NADP+ <=> 5-Amino-6-(5'-phosphoribosylamino)uracil + NADPH + H+ (R03458, EC 1.1.1.193). Catalysed by diaminohydroxyphosphoribosylaminopyrimidine deaminase / 5-amino-6-(5-phosphoribosylamino)uracil reductase: CGLAR1_08355.
4) 5-Amino-6-(5'-phospho-D-ribitylamino)uracil => 5-Amino-6-(1-D-ribitylamino)uracil. Reaction R07280.
5) New starting compound: D-Ribulose 5-phosphate => L-3,4-Dihydroxybutan-2-one 4-phosphate. D-Ribulose 5-phosphate <=> L-3,4-Dihydroxybutan-2-one 4-phosphate + Formate (R07281, EC 4.1.99.12). Catalysed by 3,4-dihydroxy 2-butanone 4-phosphate synthase / GTP cyclohydrolase II: CGLAR1_08345.
6) 5-Amino-6-(1-D-ribitylamino)uracil + L-3,4-Dihydroxybutan-2-one 4-phosphate => 6,7-Dimethyl-8-(D-ribityl)lumazine. 5-Amino-6-(1-D-ribitylamino)uracil + L-3,4-Dihydroxybutan-2-one 4-phosphate <=> 6,7-Dimethyl-8-(D-ribityl)lumazine + 2 H2O + Orthophosphate (R04457, EC 2.5.1.78). Catalysed by 6,7-dimethyl-8-ribityllumazine synthase: CGLAR1_08340.
7) 6,7-Dimethyl-8-(D-ribityl)lumazine => Riboflavin. 2 6,7-Dimethyl-8-(D-ribityl)lumazine <=> Riboflavin + 5-Amino-6-(1-D-ribitylamino)uracil (R00066, EC 2.5.1.9). Catalysed by riboflavin synthase: CGLAR1_08350.
8) Riboflavin => FMN. ATP + Riboflavin <=> ADP + FMN (R00549, EC 2.7.1.26). Catalysed by riboflavin kinase / FMN adenylyltransferase: CGLAR1_09180.
9) FMN => FAD. ATP + FMN <=> Diphosphate + FAD (R00161, EC 2.7.7.2). Catalysed by riboflavin kinase / FMN adenylyltransferase: CGLAR1_09180.

Further reactions
* FMN => Reduced FMN. Reduced FMN + NADP+ <=> FMN + NADPH + H+ (R05706, EC 1.5.1.38). Catalysed by FMN reductase: CGLAR1_08585.
* Prenol => Dimethylallyl phosphate. Prenol + ATP <=> Dimethylallyl phosphate + ADP (R12897, EC 2.7.1.-). Catalysed by hydroxyethylthiazole kinase: CGLAR1_07720.
